One subsystem of Lactobacillus perolens DSM 12744 (Tjmoutinho/Lactobacillus), a genome-scale metabolic model of Schleiferilactobacillus perolens DSM 12744: 4 reactions and 13 genes.
The model file names no subsystems; reactions are grouped by the subsystem or pathway that their identifiers have in BiGG, VMH, KEGG or MetaCyc, so a group may be only a fragment of its pathway.

1. beta-D-Galactosyl-1,4-beta-D-glucosylceramide galactohydrolase, EC 3.2.1.23
   H2O + LacCer <-> Galactose + Glucocerebroside  (cytosol)
   Genes: 1423792_._3_._peg_._1049 or 1423792_._3_._peg_._153 or 1423792_._3_._peg_._1686 or 1423792_._3_._peg_._1738 or 1423792_._3_._peg_._284 or 1423792_._3_._peg_._90

2. beta-D-Galactosyl-1,4-beta-D-glucosylceramide galactohydrolase, EC 3.2.1.23
   H2O + LacCer <-> beta D-Galactose + Glucocerebroside  (cytosol)
   Genes: 1423792_._3_._peg_._1049 or 1423792_._3_._peg_._153 or 1423792_._3_._peg_._1686 or 1423792_._3_._peg_._1738 or 1423792_._3_._peg_._284 or 1423792_._3_._peg_._90

3. Sphingomyelin cholinephosphohydrolase, EC 3.1.4.12
   H2O + Sphingomyelin <-> H+ + Ceramide + Phosphocholine  (cytosol)
   Genes: 1423792_._3_._peg_._1332

4. Acylneuraminyl hydrolase, EC 3.2.1.18
   Neu5Ac + Cerebroside <-> H2O + GM4  (cytosol)
   Genes: 1423792_._3_._peg_._109 or 1423792_._3_._peg_._136 or 1423792_._3_._peg_._152 or 1423792_._3_._peg_._391 or 1423792_._3_._peg_._624 or 1423792_._3_._peg_._96

Genes: 1423792_._3_._peg_._1049, 1423792_._3_._peg_._153, 1423792_._3_._peg_._1686, 1423792_._3_._peg_._1738, 1423792_._3_._peg_._284, 1423792_._3_._peg_._90, 1423792_._3_._peg_._1332, 1423792_._3_._peg_._109, 1423792_._3_._peg_._136, 1423792_._3_._peg_._152, 1423792_._3_._peg_._391, 1423792_._3_._peg_._624, 1423792_._3_._peg_._96

Subsystem: Sphingolipid metabolism